Organism: Homo sapiens
Category: Metabolite Pathway / Metabolic

## Summary
A triglyceride (TG, triacylglycerol, TAG, or triacylglyceride) is an ester derived from glycerol and three fatty acids. Triglycerides are the main constituents of body fat in humans and other animals, as well as vegetable fat. They are also present in the blood to enable the bidirectional transference of adipose fat and blood glucose from the liver, and are a major component of human skin oils. (Wikipedia) De novo biosynthesis of triglycerides is also known as the phosphatidic acid pathway, and it is mainly associated with the liver and adipose tissue. All membrane-localized enzymes are coloured dark green in the image. First, dihydroxyacetone phosphate (or glycerone phosphate) from glycolysis is used by the cytosolic enzyme glycerol-3-phosphate dehydrogenase [NAD(+)] to synthesize sn-glycerol 3-phosphate. Second, the mitochondrial outer membrane enzyme glycerol-3-phosphate acyltransferase esterifies an acyl-group to the sn-1 position of sn-glycerol 3-phosphate to form 1-acyl-sn-glycerol 3-phosphate (lysophosphatidic acid or LPA). The next three steps are localized to the endoplasmic reticulum membrane. The enzyme 1-acyl-sn-glycerol-3-phosphate acyltransferase converts LPA into phosphatidic acid (1,2-diacyl-sn-glycerol 3-phosphate) by esterifying an acyl-group to the sn-2 position of the glycerol backbone. Next, magnesium-dependent phosphatidate phosphatase catalyzes the conversion of phosphatidic acid into diacylglycerol. Last, the enzyme diacylglycerol O-acyltransferase synthesizes triacylglycerol from diacylglycerol and a fatty acyl-CoA.

## Proteins
Glycerol-3-phosphate acyltransferase 1, mitochondrial (GPAM, Q9HCL2); Glycerol-3-phosphate dehydrogenase [NAD(+)], cytoplasmic (GPD1, P21695); 1-acyl-sn-glycerol-3-phosphate acyltransferase alpha (AGPAT1, Q99943); Diacylglycerol O-acyltransferase 1 (DGAT1, O75907); Phosphatidate phosphatase LPIN1 (LPIN1, Q14693)

## Metabolites
Coenzyme A; DG(10:0/i-24:0/0:0); Decanoyl-CoA; Dihydroxyacetone phosphate; Glycerol 3-phosphate; Hydrogen Ion; Isononadecanoyl-CoA; Isotetracosanoyl-CoA; LPA(10:0/0:0); NAD; NADH; PA(10:0/i-24:0); Phosphate; TG(10:0/i-24:0/i-19:0); Water

## Reactions
1. NADH + Dihydroxyacetone phosphate + Hydrogen Ion => NAD + Glycerol 3-phosphate; catalyst: Glycerol-3-phosphate dehydrogenase [NAD(+)], cytoplasmic (GPD1)
2. Decanoyl-CoA + Glycerol 3-phosphate => Coenzyme A + LPA(10:0/0:0); catalyst: Glycerol-3-phosphate acyltransferase 1, mitochondrial (GPAM)
3. Isotetracosanoyl-CoA + LPA(10:0/0:0) => Coenzyme A + PA(10:0/i-24:0); catalyst: 1-acyl-sn-glycerol-3-phosphate acyltransferase alpha (AGPAT1)
4. Water + PA(10:0/i-24:0) => DG(10:0/i-24:0/0:0) + Phosphate; catalyst: Phosphatidate phosphatase LPIN1 (LPIN1)
5. DG(10:0/i-24:0/0:0) + Isononadecanoyl-CoA => TG(10:0/i-24:0/i-19:0) + Coenzyme A; catalyst: Diacylglycerol O-acyltransferase 1 (DGAT1)

## Linked pathways
Glycolysis via Dihydroxyacetone phosphate

## References
PMID 18238778, PMID 21873652, PMID 16214399, PMID 8944226, PMID 24549054, PMID 7772607, PMID 14702039, PMID 17974005

Pathway: De Novo Triacylglycerol Biosynthesis TG(10:0/i-24:0/i-19:0) (SMP0032405, PW033304)